myb71 (jotech/gapseq): 3,8-divinyl-chlorophyllide a biosynthesis I (aerobic, light-dependent)
Organism: an organism or community that the file does not name
7 reactions and 2 genes.

reaction | equation | compartment | EC | gene rule | PMID
rxn02288_c0: Uroporphyrinogen-III carboxy-lyase | 4 H+ + UroporphyrinogenIII -> 4 CO2 + CoproporphyrinogenIII | cytosol | 4.1.1.37 | MYb71_1_2610 | -
rxn02303_c0: Coproporphyrinogen:oxygen oxidoreductase(decarboxylating) | 2 H+ + O2 + CoproporphyrinogenIII -> 2 H2O + 2 CO2 + ProtoporphyrinogenIX | cytosol | 1.3.3.3 | MYb71_1_1873 | -
rxn02304_c0: Protoporphyrinogen-IX:oxygen oxidoreductase | 3 O2 + 2 ProtoporphyrinogenIX -> 6 H2O + 2 Protoporphyrin | cytosol | 1.3.3.4 | - | -
rxn09179_c0: protoporphyrinogen oxidase (aerobic) | 1.5 O2 + ProtoporphyrinogenIX -> 3 H2O + Protoporphyrin | cytosol | 1.3.3.4 | - | -
rxn09180_c0: protoporphyrinogen oxidase (anaerobic) | 3 Fumarate + ProtoporphyrinogenIX -> Protoporphyrin + 3 Succinate | cytosol | 1.3.3.4 | - | -
rxn12220_c0: coproporphyrinogen oxidase | 2 H+ + 2 O2 + CoproporphyrinogenIII -> 2 CO2 + 2 H2O2 + ProtoporphyrinogenIX | cytosol | 1.3.3.3 | MYb71_1_1873 | -
rxn03384_c0: Uroporphyrinogen I carboxy-lyase | 4 H+ + UroporphyrinogenI -> 4 CO2 + CoproporphyrinogenI | cytosol | 4.1.1.37 | MYb71_1_2610 | -

Genes: MYb71_1_2610, MYb71_1_1873